Pentose phosphate pathway in Phocaeicola coprocola DSM 17136
Subsystem of . (ModelSEED/MicrobiomeNotebooks), a genome-scale metabolic model of Phocaeicola coprocola DSM 17136. It holds 12 reactions and 13 genes.
The model file names no subsystems; reactions are grouped by the subsystem or pathway that their identifiers have in BiGG, VMH, KEGG or MetaCyc, so a group may be only a fragment of its pathway.

1. ATP:D-ribose 5-phosphotransferase (rxn00772_c0), EC 2.7.1.15
   ATP + D-Ribose -> ADP + H+ + ribose-5-phosphate  (cytosol)
   Genes: LBKKEJ_03900 or LBKKEJ_12245

2. D-ribose-5-phosphate aldose-ketose-isomerase (rxn00777_c0), EC 5.3.1.6
   ribose-5-phosphate <-> D-Ribulose5-phosphate  (cytosol)
   Genes: LBKKEJ_10185

3. D-Ribulose-5-phosphate 3-epimerase (rxn01116_c0), EC 5.1.3.1
   D-Ribulose5-phosphate <-> D-Xylulose5-phosphate  (cytosol)
   Genes: LBKKEJ_09855

4. Sedoheptulose-7-phosphate:D-glyceraldehyde-3-phosphate glycolaldehyde transferase (rxn01200_c0), EC 2.2.1.1
   Glyceraldehyde3-phosphate + Sedoheptulose7-phosphate <-> ribose-5-phosphate + D-Xylulose5-phosphate  (cytosol)
   Genes: LBKKEJ_10190

5. ATP:D-ribose-5-phosphate diphosphotransferase (rxn00770_c0), EC 2.7.6.1
   ATP + ribose-5-phosphate <-> AMP + H+ + PRPP  (cytosol)
   Genes: LBKKEJ_11020 or LBKKEJ_16290 or LBKKEJ_19270

6. ATP:2-dehydro-3-deoxy-D-gluconate 6-phosphotransferase (rxn01123_c0), EC 2.7.1.178, 2.7.1.45
   ATP + 2-keto-3-deoxygluconate -> ADP + H+ + 2-Keto-3-deoxy-6-phosphogluconate  (cytosol)
   Genes: LBKKEJ_07005 or LBKKEJ_16510

7. 2-dehydro-3-deoxy-D-gluconate-6-phosphate D-glyceraldehyde-3-phosphate-lyase (rxn03884_c0), EC 4.1.2.-, 4.1.2.14
   2-Keto-3-deoxy-6-phosphogluconate -> Pyruvate + Glyceraldehyde3-phosphate  (cytosol)
   Genes: LBKKEJ_16505

8. 2-dehydro-3-deoxy-D-gluconate D-glyceraldehyde-lyase (pyruvate-forming) (rxn15750_c0), EC 4.1.2.-, 4.1.2.51
   2-keto-3-deoxygluconate <-> Pyruvate + D-Glyceraldehyde  (cytosol)
   Genes: LBKKEJ_16505

9. 2-deoxy-D-ribose-5-phosphate acetaldehyde-lyase (D-glyceraldehyde-3-phosphate-forming) (rxn00784_c0), EC 4.1.2.4
   deoxyribose-5-phosphate <-> Acetaldehyde + Glyceraldehyde3-phosphate  (cytosol)
   Genes: LBKKEJ_05050

10. 6-Phospho-D-glucono-1,5-lactone lactonohydrolase (rxn01476_c0), EC 3.1.1.31
   H2O + 6-phospho-D-glucono-1-5-lactone -> H+ + 6-Phospho-D-gluconate  (cytosol)
   Genes: LBKKEJ_02930

11. Deoxyribokinase (rxn01987_c0), EC 2.7.1.15
   ADP + H+ + deoxyribose-5-phosphate <-> ATP + Thyminose  (cytosol)
   Genes: LBKKEJ_03900 or LBKKEJ_12245

12. sedoheptulose-7-phosphate:D-glyceraldehyde-3-phosphate glyceronetransferase (rxn01333_c0), EC 2.2.1.2
   D-fructose-6-phosphate + D-Erythrose4-phosphate -> Glyceraldehyde3-phosphate + Sedoheptulose7-phosphate  (cytosol)